Cardiolipin Biosynthesis CL(18:2(9Z,12Z)/22:5(4Z,7Z,10Z,13Z,16Z)/18:1(9Z)/18:2(9Z,12Z)) (SMP0658666)

Organism: Rattus norvegicus
Category: Metabolite Pathway / Metabolic

Summary:
Cardiolipin (CL) is an important component of the inner mitochondrial membrane where it constitutes about 20% of the total lipid composition. It is essential for the optimal function of numerous enzymes that are involved in mitochondrial energy metabolism (Wikipedia). Cardiolipin biosynthesis occurs mainly in the mitochondria, but there also exists an alternative synthesis route for CDP-diacylglycerol that takes place in the endoplasmic reticulum. This second route may supplement this pathway. All membrane-localized enzymes are coloured dark green in the image. First, dihydroxyacetone phosphate (or glycerone phosphate) from glycolysis is used by the cytosolic enzyme glycerol-3-phosphate dehydrogenase [NAD(+)] to synthesize sn-glycerol 3-phosphate. Second, the mitochondrial outer membrane enzyme glycerol-3-phosphate acyltransferase esterifies an acyl-group to the sn-1 position of sn-glycerol 3-phosphate to form 1-acyl-sn-glycerol 3-phosphate (lysophosphatidic acid or LPA). Third, the enzyme 1-acyl-sn-glycerol-3-phosphate acyltransferase converts LPA into phosphatidic acid (PA or 1,2-diacyl-sn-glycerol 3-phosphate) by esterifying an acyl-group to the sn-2 position of the glycerol backbone. PA is then transferred to the inner mitochondrial membrane to continue cardiolipin synthesis. Fourth, magnesium-dependent phosphatidate cytidylyltransferase catalyzes the conversion of PA into CDP-diacylglycerol. Fifth, CDP-diacylglycerol--glycerol-3-phosphate 3-phosphatidyltransferase synthesizes phosphatidylglycerophosphate (PGP). Sixth, phosphatidylglycerophosphatase and protein-tyrosine phosphatase dephosphorylates PGP to form phosphatidylglycerol (PG). Last, cardiolipin synthase catalyzes the synthesis of cardiolipin by transferring a phosphatidyl group from a second CDP-diacylglycerol to PG. It requires a divalent metal cation cofactor.

References:
PMID 15057822, PMID 22673903, PMID 15489334, PMID 15632090